# 2-Oxocarboxylic acid metabolism - Candidatus Kinetoplastidibacterium kentomonadis
KEGG pathway kso01210
Organism: Candidatus Kinetoplastidibacterium kentomonadis (Prokaryotes > Bacteria > Betaproteobacteria > Kinetoplastidibacterium)
Projected from a reference pathway through KEGG orthologs, so not all of it need apply to this organism.
Class: Pathway map

2-Oxocarboxylic acids, also called 2-oxo acids and alpha-keto acids, are the most elementary set of metabolites that includes pyruvate (2-oxopropanoate), 2-oxobutanoate, oxaloacetate (2-oxosuccinate) and 2-oxoglutarate. This diagram illustrates the architecture of chain extension and modification reaction modules for 2-oxocarboxylic acids. The chain extension module RM001 is a tricarboxylic pathway where acetyl-CoA derived carbon is used to extend the chain length by one. The chain modification modules RM002 (including RM032) and RM033, together with a reductive amination step (RC00006 or RC00036), generate basic and branched-chain amino acids, respectively. The modification module RM030 is used in the biosynthesis of glucosinolates, a class of plant secondary metabolites, for conversion to oxime followed by addition of thio-glucose moiety. Furthermore, the chain extension from 2-oxoadipate to 2-oxosuberate is followed by coenzyme B biosynthesis in methonogenic archaea.

## Ornithine biosynthesis, glutamate => ornithine (module M00028, complete in this genome)
1. L-Glutamate => N-Acetyl-L-glutamate. Acetyl-CoA + L-Glutamate <=> CoA + N-Acetyl-L-glutamate (R00259, EC 2.3.1.1). Catalysed by glutamate N-acetyltransferase / amino-acid N-acetyltransferase: argJ (CKSOR_00069); amino-acid N-acetyltransferase: argA (CKSOR_00191).
2. N-Acetyl-L-glutamate => N-Acetyl-L-glutamate 5-phosphate. ATP + N-Acetyl-L-glutamate <=> ADP + N-Acetyl-L-glutamate 5-phosphate (R02649, EC 2.7.2.8). Catalysed by acetylglutamate kinase: argB (CKSOR_00630).
3. N-Acetyl-L-glutamate 5-phosphate => N-Acetyl-L-glutamate 5-semialdehyde. N-Acetyl-L-glutamate 5-semialdehyde + Orthophosphate + NADP+ <=> N-Acetyl-L-glutamate 5-phosphate + NADPH + H+ (R03443, EC 1.2.1.38). Catalysed by N-acetyl-gamma-glutamyl-phosphate reductase: argC (CKSOR_00588).
4. N-Acetyl-L-glutamate 5-semialdehyde => N-Acetylornithine. N-Acetylornithine + 2-Oxoglutarate <=> N-Acetyl-L-glutamate 5-semialdehyde + L-Glutamate (R02283, EC 2.6.1.11). Catalysed by acetylornithine/N-succinyldiaminopimelate aminotransferase: argD (CKSOR_00005).
5. N-Acetylornithine => L-Ornithine. N-Acetylornithine + L-Glutamate <=> L-Ornithine + N-Acetyl-L-glutamate (R02282, EC 2.3.1.35). Catalysed by glutamate N-acetyltransferase / amino-acid N-acetyltransferase: argJ.

## Leucine biosynthesis, 2-oxoisovalerate => 2-oxoisocaproate (module M00432, complete in this genome)
1. 3-Methyl-2-oxobutanoic acid + Acetyl-CoA => alpha-Isopropylmalate. alpha-Isopropylmalate + CoA <=> Acetyl-CoA + 3-Methyl-2-oxobutanoic acid + H2O (R01213, EC 2.3.3.13). Catalysed by 2-isopropylmalate synthase: leuA (CKSOR_00009).
2. alpha-Isopropylmalate => (2R,3S)-3-Isopropylmalate. alpha-Isopropylmalate <=> 2-Isopropylmaleate + H2O (R03968, EC 4.2.1.33). Catalysed by 3-isopropylmalate/(R)-2-methylmalate dehydratase large subunit: leuC (CKSOR_00210); 3-isopropylmalate/(R)-2-methylmalate dehydratase small subunit: leuD1 (CKSOR_00211). Then: (2R,3S)-3-Isopropylmalate <=> 2-Isopropylmaleate + H2O (R04001, EC 4.2.1.33). Catalysed by 3-isopropylmalate/(R)-2-methylmalate dehydratase large subunit: leuC; 3-isopropylmalate/(R)-2-methylmalate dehydratase small subunit: leuD1.
3. (2R,3S)-3-Isopropylmalate => 4-Methyl-2-oxopentanoate. (2R,3S)-3-Isopropylmalate + NAD+ <=> (2S)-2-Isopropyl-3-oxosuccinate + NADH + H+ (R04426, EC 1.1.1.85). Catalysed by 3-isopropylmalate dehydrogenase: leuB (CKSOR_00212). Then: 4-Methyl-2-oxopentanoate + CO2 <=> (2S)-2-Isopropyl-3-oxosuccinate (R01652). Non-enzymatic.

## Valine/isoleucine biosynthesis, pyruvate => valine / 2-oxobutanoate => isoleucine (module M00019, partly present)
1. Pyruvate => (S)-2-Acetolactate. (S)-2-Acetolactate + CO2 <=> 2 Pyruvate (R00226, EC 2.2.1.6). Catalysed by acetolactate synthase I/II/III large subunit: ilvI (CKSOR_00497); acetolactate synthase I/III small subunit: ilvH (CKSOR_00496).
2. (S)-2-Acetolactate <=> 3-Hydroxy-3-methyl-2-oxobutanoic acid (R05071, EC 1.1.1.86). Catalysed by ketol-acid reductoisomerase: ilvC (CKSOR_00495).
3. 3-Hydroxy-3-methyl-2-oxobutanoic acid => (R)-2,3-Dihydroxy-3-methylbutanoate. (R)-2,3-Dihydroxy-3-methylbutanoate + NADP+ <=> 3-Hydroxy-3-methyl-2-oxobutanoic acid + NADPH + H+ (R04440, EC 1.1.1.86). Catalysed by ketol-acid reductoisomerase: ilvC.
  Alternative to steps 2-3: (S)-2-Acetolactate => (R)-2,3-Dihydroxy-3-methylbutanoate. (R)-2,3-Dihydroxy-3-methylbutanoate + NADP+ <=> (S)-2-Acetolactate + NADPH + H+ (R04439, EC 1.1.1.86). Catalysed by ketol-acid reductoisomerase: ilvC.
4. (R)-2,3-Dihydroxy-3-methylbutanoate => 3-Methyl-2-oxobutanoic acid. (R)-2,3-Dihydroxy-3-methylbutanoate <=> 3-Methyl-2-oxobutanoic acid + H2O (R04441, EC 4.2.1.9). Catalysed by dihydroxy-acid dehydratase: ilvD (CKSOR_00077).
5. 3-Methyl-2-oxobutanoic acid <=> L-Valine. Reaction R01214. No gene is listed for this step.
6. New starting compound: 2-Oxobutanoate => (S)-2-Aceto-2-hydroxybutanoate. Pyruvate + 2-Oxobutanoate <=> (S)-2-Aceto-2-hydroxybutanoate + CO2 (R08648, EC 2.2.1.6). Catalysed by acetolactate synthase I/II/III large subunit: ilvI; acetolactate synthase I/III small subunit: ilvH.
7. (S)-2-Aceto-2-hydroxybutanoate <=> (R)-3-Hydroxy-3-methyl-2-oxopentanoate (R05069, EC 1.1.1.86). Catalysed by ketol-acid reductoisomerase: ilvC.
8. (R)-3-Hydroxy-3-methyl-2-oxopentanoate => (R)-2,3-Dihydroxy-3-methylpentanoate. (R)-2,3-Dihydroxy-3-methylpentanoate + NADP+ <=> (R)-3-Hydroxy-3-methyl-2-oxopentanoate + NADPH + H+ (R05068, EC 1.1.1.86). Catalysed by ketol-acid reductoisomerase: ilvC.
9. (R)-2,3-Dihydroxy-3-methylpentanoate => (S)-3-Methyl-2-oxopentanoic acid. (R)-2,3-Dihydroxy-3-methylpentanoate <=> (S)-3-Methyl-2-oxopentanoic acid + H2O (R05070, EC 4.2.1.9). Catalysed by dihydroxy-acid dehydratase: ilvD.
10. (S)-3-Methyl-2-oxopentanoic acid <=> L-Isoleucine. Reaction R02199. No gene is listed for this step.

## Isoleucine biosynthesis, pyruvate => 2-oxobutanoate (module M00535, partly present)
1. Pyruvate => (R)-2-Methylmalate. Reaction R07399. No gene is listed for this step.
2. (R)-2-Methylmalate => 2-Methylmaleate. (R)-2-Methylmalate <=> 2-Methylmaleate + H2O (R03896, EC 4.2.1.35). Catalysed by 3-isopropylmalate/(R)-2-methylmalate dehydratase large subunit: leuC; 3-isopropylmalate/(R)-2-methylmalate dehydratase small subunit: leuD1.
3. 2-Methylmaleate => D-erythro-3-Methylmalate. 2-Methylmaleate + H2O <=> D-erythro-3-Methylmalate (R03898, EC 4.2.1.35). Catalysed by 3-isopropylmalate/(R)-2-methylmalate dehydratase large subunit: leuC; 3-isopropylmalate/(R)-2-methylmalate dehydratase small subunit: leuD1.
4. D-erythro-3-Methylmalate => 2-Oxobutanoate. 2-Oxobutanoate + CO2 + NADH + H+ <=> D-erythro-3-Methylmalate + NAD+ (R00994, EC 1.1.1.85). Catalysed by 3-isopropylmalate dehydrogenase: leuB.

## Further reactions
  L-Aspartate => 4-Phospho-L-aspartate. ATP + L-Aspartate <=> ADP + 4-Phospho-L-aspartate (R00480, EC 2.7.2.4). Catalysed by aspartate kinase: CKSOR_00168.
  4-Phospho-L-aspartate => L-Aspartate 4-semialdehyde. L-Aspartate 4-semialdehyde + Orthophosphate + NADP+ <=> 4-Phospho-L-aspartate + NADPH + H+ (R02291, EC 1.2.1.11). Catalysed by aspartate-semialdehyde dehydrogenase: asd (CKSOR_00213).
  2-Oxoglutarate => Succinyl-CoA. 2-Oxoglutarate + CoA + NAD+ <=> Succinyl-CoA + CO2 + NADH + H+ (R08549, EC 1.2.1.105). Catalysed by 2-oxoglutarate dehydrogenase E1 component: sucA (CKSOR_00426); dihydrolipoyl dehydrogenase: lpdA (CKSOR_00285), lpd (CKSOR_00424); 2-oxoglutarate dehydrogenase E2 component (dihydrolipoamide succinyltransferase): sucB (CKSOR_00425).
  2-Oxoadipate => Glutaryl-CoA. 2-Oxoadipate + CoA + NAD+ <=> Glutaryl-CoA + CO2 + NADH + H+ (R01933, EC 1.2.1.-). Catalysed by dihydrolipoyl dehydrogenase: lpdA, lpd; 2-oxoglutarate dehydrogenase E2 component (dihydrolipoamide succinyltransferase): sucB.
  2-Oxoadipate <=> L-2-Aminoadipate. L-2-Aminoadipate + 2-Oxoglutarate <=> 2-Oxoadipate + L-Glutamate (R01939, EC 2.6.1.39). Catalysed by 2-aminoadipate transaminase: lysN (CKSOR_00659).
  Pyruvate => Acetyl-CoA. Pyruvate + CoA + NAD+ <=> Acetyl-CoA + CO2 + NADH + H+ (R00209, EC 1.2.1.104). Catalysed by pyruvate dehydrogenase E1 component: aceE (CKSOR_00283); dihydrolipoyl dehydrogenase: lpdA, lpd; pyruvate dehydrogenase E2 component (dihydrolipoyllysine-residue acetyltransferase): aceF (CKSOR_00284).
  3-Methyl-2-oxobutanoic acid => 2-Methylpropanoyl-CoA. 3-Methyl-2-oxobutanoic acid + CoA + NAD+ <=> 2-Methylpropanoyl-CoA + CO2 + NADH + H+ (R01210, EC 1.2.1.25). Catalysed by dihydrolipoyl dehydrogenase: lpdA, lpd.
  (S)-3-Methyl-2-oxopentanoic acid => (S)-2-Methylbutanoyl-CoA. (S)-3-Methyl-2-oxopentanoic acid + CoA + NAD+ <=> (S)-2-Methylbutanoyl-CoA + CO2 + NADH + H+ (R03171, EC 1.2.1.25). Catalysed by dihydrolipoyl dehydrogenase: lpdA, lpd.
  alpha-Isopropylmalate => (2R,3S)-3-Isopropylmalate. (2R,3S)-3-Isopropylmalate <=> alpha-Isopropylmalate (R10170, EC 4.2.1.33). Catalysed by 3-isopropylmalate/(R)-2-methylmalate dehydratase large subunit: leuC; 3-isopropylmalate/(R)-2-methylmalate dehydratase small subunit: leuD1.
  (2R,3S)-3-Isopropylmalate => 4-Methyl-2-oxopentanoate. (2R,3S)-3-Isopropylmalate + NAD+ <=> 4-Methyl-2-oxopentanoate + CO2 + NADH + H+ (R10052, EC 1.1.1.85). Catalysed by 3-isopropylmalate dehydrogenase: leuB.
  4-Methyl-2-oxopentanoate => 3-Methylbutanoyl-CoA. 4-Methyl-2-oxopentanoate + CoA + NAD+ <=> 3-Methylbutanoyl-CoA + CO2 + NADH + H+ (R01651, EC 1.2.1.25). Catalysed by dihydrolipoyl dehydrogenase: lpdA, lpd.
  L-Alanine <=> Pyruvate. L-Alanine + Glyoxylate <=> Pyruvate + Glycine (R00369, EC 2.6.1.-). Catalysed by 2-aminoadipate transaminase: lysN.
  2-(2'-Methylthio)ethylmalic acid <=> 3-(2'-Methylthio)ethylmalic acid (R08620, EC 4.2.1.170). Catalysed by 3-isopropylmalate/(R)-2-methylmalate dehydratase large subunit: leuC.
  2-(3'-Methylthio)propylmalic acid <=> 3-(3'-Methylthio)propylmalic acid (R08624, EC 4.2.1.170). Catalysed by 3-isopropylmalate/(R)-2-methylmalate dehydratase large subunit: leuC.
  2-(4'-Methylthio)butylmalic acid <=> 3-(4'-Methylthio)butylmalic acid (R08628, EC 4.2.1.170). Catalysed by 3-isopropylmalate/(R)-2-methylmalate dehydratase large subunit: leuC.
  2-(5'-Methylthio)pentylmalic acid <=> 3-(5'-Methylthio)pentylmalic acid (R08634, EC 4.2.1.170). Catalysed by 3-isopropylmalate/(R)-2-methylmalate dehydratase large subunit: leuC.
  2-(6'-Methylthio)hexylmalic acid <=> 3-(6'-Methylthio)hexylmalic acid (R08641, EC 4.2.1.170). Catalysed by 3-isopropylmalate/(R)-2-methylmalate dehydratase large subunit: leuC.
  2-(7'-Methylthio)heptylmalic acid <=> 3-(7'-Methylthio)heptylmalic acid (R08645, EC 4.2.1.170). Catalysed by 3-isopropylmalate/(R)-2-methylmalate dehydratase large subunit: leuC.

## Modules complete in this genome
  Ornithine biosynthesis, glutamate => ornithine (M00028)
  Leucine biosynthesis, 2-oxoisovalerate => 2-oxoisocaproate (M00432)
  Pyruvate oxidation, pyruvate => acetyl-CoA (M00307)
